Atrazine degradation in Klebsiella pneumoniae subsp. pneumoniae (strain ATCC 700721 / MGH 78578)
Subsystem of Path2Models BMID000000140525, a genome-scale metabolic model of Klebsiella pneumoniae subsp. pneumoniae (strain ATCC 700721 / MGH 78578). It holds 3 reactions and 4 genes.
The model assigns no subsystems; reactions are grouped by the KEGG pathway of their KEGG reaction, so a group may be only a fragment of its pathway. Arrows are two-way because the pipeline did not curate directions.

1. Urea amidohydrolase, EC 3.5.1.5
   2 H(+) + urea + H2O <-> CO(2) + 2 NH4(+)  (intracellular)
   Genes: KPN_03465 or KPN_03466 or KPN_03467
   KEGG R00131

2. 4-(ethylamino)-2-hydroxy-6-(isopropylamino)-1,3,5-triazine ethylaminohydrolase, EC 3.5.99.3
   H2O + 4-amino-6-chloro-1,3,5-triazin-2-ol <-> 2 H(+) + ammelide + Cl(-)  (intracellular)
   Genes: KPN_02032
   KEGG R06966

3. 4-(Ethylamino)-2-hydroxy-6-(isopropylamino)-1,3,5-triazine ethylaminohydrolase, EC 3.5.99.3
   H(+) + 4-ethylamino-6-isopropylamino-1,3,5-triazin-2-ol + H2O <-> N-isopropylammelide + ethylamine  (intracellular)
   Genes: KPN_02032
   KEGG R05559